Chlorocyclohexane and chlorobenzene degradation - Vibrio sp. sp1
KEGG pathway vip00361
Organism: Vibrio sp. sp1 (Prokaryotes > Bacteria > other Gammaproteobacteria > Vibrio)
The steps and any description are KEGG's general ones. This genome's genes are matched to them by orthology.
Class: Metabolism > Xenobiotics biodegradation and metabolism

## Reactions
* 2,5-Dichloro-carboxymethylenebut-2-en-4-olide => 2,5-Dichloro-4-oxohex-2-enedioate. 2,5-Dichloro-carboxymethylenebut-2-en-4-olide + H2O <=> 2,5-Dichloro-4-oxohex-2-enedioate (R06835, EC 3.1.1.45). Catalysed by carboxymethylenebutenolidase: H9L11_20440.
* cis-2-Chloro-4-carboxymethylenebut-2-en-1,4-olide => 2-Chloromaleylacetate. cis-2-Chloro-4-carboxymethylenebut-2-en-1,4-olide + H2O <=> 2-Chloromaleylacetate (R05511, EC 3.1.1.45). Catalysed by carboxymethylenebutenolidase: H9L11_20440.
* trans-4-Carboxymethylenebut-2-en-4-olide => 2-Maleylacetate. trans-4-Carboxymethylenebut-2-en-4-olide + H2O <=> 2-Maleylacetate (R06838, EC 3.1.1.45). Catalysed by carboxymethylenebutenolidase: H9L11_20440.
* cis-4-Carboxymethylenebut-2-en-4-olide => 2-Maleylacetate. cis-4-Carboxymethylenebut-2-en-4-olide + H2O <=> 2-Maleylacetate (R03893, EC 3.1.1.45). Catalysed by carboxymethylenebutenolidase: H9L11_20440.
* Protoanemonin => cis-Acetylacrylate. Protoanemonin + H2O <=> cis-Acetylacrylate (R05510, EC 3.1.1.45). Catalysed by carboxymethylenebutenolidase: H9L11_20440.
* 2,3,5-Trichlorodienelactone => 2,3,5-Trichloromaleylacetate. 2,3,5-Trichlorodienelactone + H2O <=> 2,3,5-Trichloromaleylacetate (R09136, EC 3.1.1.45). Catalysed by carboxymethylenebutenolidase: H9L11_20440.
